petroselinate biosynthesis in an organism or community that the file does not name
Subsystem of 374_genome (pavan-kumar-s/community_modelling), a genome-scale metabolic model of an organism or community that the file does not name. It holds 25 reactions and 4 genes.

1. (3R)-3-Hydroxypalmitoyl-[acyl-carrier-protein]:NADP+ oxidoreductase (rxn05336_c0), EC 2.3.1.85, 2.3.1.86
   NADP + R-3-hydroxypalmitoyl-acyl-carrierprotein- <-> H+ + NADPH + 3-oxohexadecanoyl-acp  (cytosol)
   Genes: NODE_2_443594_442839 or NODE_1_349491_350231
   KEGG R04543; MetaNetX MNXR94946

2. (3R)-3-Hydroxyhexanoyl-[acyl-carrier-protein]:NADP+ oxidoreductase (rxn05337_c0), EC 2.3.1.85, 2.3.1.86
   NADP + D-3-Hydroxyhexanoyl-[acp] <-> H+ + NADPH + 3-Oxohexanoyl-[acp]  (cytosol)
   Genes: NODE_2_443594_442839 or NODE_1_349491_350231
   KEGG R04953; MetaNetX MNXR94952

3. (3R)-3-Hydroxybutanoyl-[acyl-carrier protein]:NADP+ oxidoreductase (rxn05339_c0), EC 2.3.1.85, 2.3.1.86
   NADP + (R)-3-Hydroxybutanoyl-[acyl-carrier protein] <-> H+ + NADPH + Acetoacetyl-ACP  (cytosol)
   Genes: NODE_2_443594_442839 or NODE_1_349491_350231
   KEGG R04533; MetaNetX MNXR94951

4. (3R)-3-Hydroxydodecanoyl-[acyl-carrier-protein]:NADP+ oxidoreductase (rxn05340_c0), EC 2.3.1.85, 2.3.1.86
   NADP + D-3-Hydroxydodecanoyl-[acp] <-> H+ + NADPH + 3-oxododecanoyl-acp  (cytosol)
   Genes: NODE_2_443594_442839 or NODE_1_349491_350231
   KEGG R04964; MetaNetX MNXR94942

5. (3R)-3-Hydroxyoctanoyl-[acyl-carrier-protein]:NADP+ oxidoreductase (rxn05341_c0), EC 2.3.1.85, 2.3.1.86
   NADP + (R)-3-Hydroxyoctanoyl-[acyl-carrier protein] <-> H+ + NADPH + 3-oxooctanoyl-acp  (cytosol)
   Genes: NODE_2_443594_442839 or NODE_1_349491_350231
   KEGG R04536; MetaNetX MNXR94953

6. (3R)-3-Hydroxytetradecanoyl-[acyl-carrier-protein]:NADP+ oxidoreductase (rxn05342_c0), EC 2.3.1.85, 2.3.1.86
   NADP + HMA <-> H+ + NADPH + 3-oxotetradecanoyl-acp  (cytosol)
   Genes: NODE_2_443594_442839 or NODE_1_349491_350231
   KEGG R04566; MetaNetX MNXR94944

7. Octanoyl-[acyl-carrier protein]:malonyl-[acyl-carrier-protein] C-acyltransferase (decarboxylating) (rxn05343_c0), EC 2.3.1.179, 2.3.1.41
   H+ + Octanoyl-ACP + Malonyl-acyl-carrierprotein- -> CO2 + 3-oxodecanoyl-acp + ACP  (cytosol)
   Genes: NODE_2_443594_442839 or NODE_1_346303_347259
   KEGG R04960; MetaNetX MNXR109251

8. (3R)-3-Hydroxydecanoyl-[acyl-carrier-protein]:NADP+ oxidoreductase (rxn05338_c0), EC 2.3.1.85, 2.3.1.86
   H+ + NADPH + 3-oxodecanoyl-acp -> NADP + (R)-3-Hydroxydecanoyl-[acyl-carrier protein]  (cytosol)
   Genes: NODE_2_443594_442839 or NODE_1_349491_350231
   KEGG R04534; MetaNetX MNXR94941

9. Tetradecanoyl-[acyl-carrier protein]:malonyl-[acyl-carrier-protein] C-acyltransferase (decarboxylating) (rxn05344_c0), EC 2.3.1.179, 2.3.1.41
   H+ + Myristoyl-ACP + Malonyl-acyl-carrierprotein- -> CO2 + 3-oxohexadecanoyl-acp + ACP  (cytosol)
   Genes: NODE_2_443594_442839 or NODE_1_346303_347259
   KEGG R04968; MetaNetX MNXR109257

10. dodecanoyl-[acyl-carrier-protein]:malonyl-[acyl-carrier-protein] C-acyltransferase (decarboxylating) (rxn05345_c0), EC 2.3.1.179, 2.3.1.41
   H+ + Dodecanoyl-ACP + Malonyl-acyl-carrierprotein- -> CO2 + 3-oxotetradecanoyl-acp + ACP  (cytosol)
   Genes: NODE_2_443594_442839 or NODE_1_346303_347259
   KEGG R04726; MetaNetX MNXR109082

11. butyryl-[acyl-carrier protein]:malonyl-[acyl-carrier-protein] C-acyltransferase (decarboxylating) (rxn05346_c0), EC 2.3.1.179, 2.3.1.41
   H+ + Butyryl-ACP + Malonyl-acyl-carrierprotein- -> CO2 + 3-Oxohexanoyl-[acp] + ACP  (cytosol)
   Genes: NODE_2_443594_442839 or NODE_1_346303_347259
   KEGG R04952; MetaNetX MNXR109245

12. Acyl-[acyl-carrier-protein]:malonyl-[acyl-carrier-protein] C-acyltransferase (decarboxylating) (rxn05347_c0), EC 2.3.1.179, 2.3.1.41
   H+ + Malonyl-acyl-carrierprotein- + Acetyl-ACP -> CO2 + Acetoacetyl-ACP + ACP  (cytosol)
   Genes: NODE_2_443594_442839 or NODE_1_346303_347259
   KEGG R04355; MetaNetX MNXR100912

13. Decanoyl-[acyl-carrier protein]:malonyl-[acyl-carrier-protein] C-acyltransferase (decarboxylating) (rxn05348_c0), EC 2.3.1.179, 2.3.1.41
   H+ + Decanoyl-ACP + Malonyl-acyl-carrierprotein- -> CO2 + 3-oxododecanoyl-acp + ACP  (cytosol)
   Genes: NODE_2_443594_442839 or NODE_1_346303_347259
   KEGG R04963; MetaNetX MNXR109254

14. hexanoyl-[acyl-carrier protein]:malonyl-[acyl-carrier-protein] C-acyltransferase (decarboxylating) (rxn05350_c0), EC 2.3.1.179, 2.3.1.41
   H+ + Hexanoyl-ACP + Malonyl-acyl-carrierprotein- -> CO2 + 3-oxooctanoyl-acp + ACP  (cytosol)
   Genes: NODE_2_443594_442839 or NODE_1_346303_347259
   KEGG R04957; MetaNetX MNXR109248

15. Dodecanoyl-[acyl-carrier-protein] hydrolase (rxn06556_c0), EC 3.1.2.21
   H2O + Dodecanoyl-ACP -> H+ + ACP + ddca  (cytosol)
   Genes: NODE_1_481151_478827
   KEGG R04014; MetaNetX MNXR108591

16. 3-oxoacyl-[acyl-carrier-protein] reductase (n-C12:1) (rxn07987_c0), EC 1.1.1.100
   H+ + NADPH + 3-oxo-cis-dodec-5-enoyl-[acyl-carrier protein] <-> NADP + (R)-3-hydroxy-cis-dodec-5-enoyl-[acyl-carrier protein]  (cytosol)
   Genes: NODE_1_349491_350231

17. 3-oxoacyl-[acyl-carrier-protein] reductase (n-C14:1) (rxn07989_c0), EC 1.1.1.100
   H+ + NADPH + 3-oxo-cis-myristol-7-eoyl-[acyl-carrier protein] <-> NADP + (R)-3-hydroxy-cis-myristol-7-eoyl-[acyl-carrier protein]  (cytosol)
   Genes: NODE_1_349491_350231

18. 3-oxoacyl-[acyl-carrier-protein] reductase (n-C16:1) (rxn07991_c0), EC 1.1.1.100
   H+ + NADPH + 3-oxo-cis-palm-9-eoyl-[acyl-carrier protein] <-> NADP + (R)-3-hydroxy-cis-palm-9-eoyl-[acyl-carrier protein]  (cytosol)
   Genes: NODE_1_349491_350231

19. 3-oxoacyl-[acyl-carrier-protein] reductase (n-C18:0) (rxn07992_c0), EC 1.1.1.100
   H+ + NADPH + 3-Oxooctadecanoyl-[acyl-carrier protein] <-> NADP + R-3-Hydroxyoctadecanoyl-acyl-carrierprotein-  (cytosol)
   Genes: NODE_1_349491_350231

20. 3-oxoacyl-[acyl-carrier-protein] reductase (n-C18:1) (rxn07993_c0), EC 1.1.1.100
   H+ + NADPH + 3-oxo-cis-vacc-11-enoyl-[acyl-carrier protein] <-> NADP + (R)-3-hydroxy-cis-vacc-11-enoyl-[acyl-carrier protein]  (cytosol)
   Genes: NODE_1_349491_350231

21. fatty-acyl-ACP hydrolase (rxn08433_c0), EC 3.1.2.14
   H2O + Decanoyl-ACP -> H+ + ACP + Decanoate  (cytosol)
   KEGG R08158; MetaNetX MNXR111735

22. fatty-acyl-ACP hydrolase (rxn08434_c0), EC 3.1.2.14
   H2O + Myristoyl-ACP -> H+ + ACP + Myristic acid  (cytosol)
   KEGG R08159; MetaNetX MNXR111736

23. fatty-acyl-ACP hydrolase (rxn08438_c0), EC 3.1.2.14
   H2O + Octanoyl-ACP -> H+ + ACP + octanoate  (cytosol)
   KEGG R08157; MetaNetX MNXR111734

24. fatty-acyl-ACP hydrolase (rxn09456_c0), EC 3.1.2.14
   H2O + Octadecanoyl-ACP -> H+ + ACP + ocdca  (cytosol)

25. RXN-9548 (rxn34724_c0), EC 3.1.2.14
   H2O + Stearoyl-[acyl-carrier protein] -> H+ + ACP + ocdca  (cytosol)

Genes: NODE_2_443594_442839, NODE_1_349491_350231, NODE_1_346303_347259, NODE_1_481151_478827